A KEGG organism pathway
Organism: Sulfitobacter sp. TCYB15 (Prokaryotes > Bacteria > Alphaproteobacteria > Sulfitobacter)
Derived from the reference map by orthology, which does not show that the pathway is active here.
Only part of this genome's gene assignments is listed here.

## Reaction sequence 1 (genes listed for only part of it)
1. Acetyl-[acyl-carrier protein] + Malonyl-[acyl-carrier protein] => Acetoacetyl-[acp]. Acetyl-[acyl-carrier protein] + Malonyl-[acyl-carrier protein] <=> Acetoacetyl-[acp] + CO2 + Acyl-carrier protein (R04355, EC 2.3.1.179, 2.3.1.41). Catalysed by 3-oxoacyl-[acyl-carrier-protein] synthase I: fabB (ABM428_12440); 3-oxoacyl-[acyl-carrier-protein] synthase II: fabF (ABM428_07790).
2. Acetoacetyl-[acp] <=> (3R)-3-Hydroxybutanoyl-[acyl-carrier protein]. Reaction R04533.
3. (3R)-3-Hydroxybutanoyl-[acyl-carrier protein] <=> But-2-enoyl-[acyl-carrier protein]. (3R)-3-Hydroxybutanoyl-[acyl-carrier protein] <=> But-2-enoyl-[acyl-carrier protein] + H2O (R04428, EC 4.2.1.59). Catalysed by 3-hydroxyacyl-[acyl-carrier protein] dehydratase / trans-2-decenoyl-[acyl-carrier protein] isomerase: fabA (ABM428_12435); 3-hydroxyacyl-[acyl-carrier-protein] dehydratase: fabZ (ABM428_09130).
4. But-2-enoyl-[acyl-carrier protein] <=> Butyryl-[acp]. Reaction R04429 or R04430.
5. Butyryl-[acp] + Malonyl-[acyl-carrier protein] => 3-Oxohexanoyl-[acp]. Butyryl-[acp] + Malonyl-[acyl-carrier protein] <=> 3-Oxohexanoyl-[acp] + CO2 + Acyl-carrier protein (R04952, EC 2.3.1.179, 2.3.1.41). Catalysed by 3-oxoacyl-[acyl-carrier-protein] synthase I: fabB; 3-oxoacyl-[acyl-carrier-protein] synthase II: fabF.
6. 3-Oxohexanoyl-[acp] <=> (3R)-3-Hydroxyhexanoyl-[acyl-carrier protein]. Reaction R04953.
7. (3R)-3-Hydroxyhexanoyl-[acyl-carrier protein] <=> trans-Hex-2-enoyl-[acp]. (3R)-3-Hydroxyhexanoyl-[acyl-carrier protein] <=> trans-Hex-2-enoyl-[acp] + H2O (R04954, EC 4.2.1.59). Catalysed by 3-hydroxyacyl-[acyl-carrier protein] dehydratase / trans-2-decenoyl-[acyl-carrier protein] isomerase: fabA; 3-hydroxyacyl-[acyl-carrier-protein] dehydratase: fabZ.
8. trans-Hex-2-enoyl-[acp] <=> Hexanoyl-[acp]. Reaction R04955 or R04956.
9. Hexanoyl-[acp] + Malonyl-[acyl-carrier protein] => 3-Oxooctanoyl-[acp]. Hexanoyl-[acp] + Malonyl-[acyl-carrier protein] <=> 3-Oxooctanoyl-[acp] + CO2 + Acyl-carrier protein (R04957, EC 2.3.1.179, 2.3.1.41). Catalysed by 3-oxoacyl-[acyl-carrier-protein] synthase I: fabB; 3-oxoacyl-[acyl-carrier-protein] synthase II: fabF.
10. 3-Oxooctanoyl-[acp] <=> (3R)-3-Hydroxyoctanoyl-[acyl-carrier protein]. Reaction R04536.
11. (3R)-3-Hydroxyoctanoyl-[acyl-carrier protein] <=> trans-Oct-2-enoyl-[acp]. (3R)-3-Hydroxyoctanoyl-[acyl-carrier protein] <=> trans-Oct-2-enoyl-[acp] + H2O (R04537, EC 4.2.1.59). Catalysed by 3-hydroxyacyl-[acyl-carrier protein] dehydratase / trans-2-decenoyl-[acyl-carrier protein] isomerase: fabA; 3-hydroxyacyl-[acyl-carrier-protein] dehydratase: fabZ.
12. trans-Oct-2-enoyl-[acp] <=> Octanoyl-[acp]. Reaction R04958 or R04959.
13. Octanoyl-[acp] + Malonyl-[acyl-carrier protein] => 3-Oxodecanoyl-[acp]. Octanoyl-[acp] + Malonyl-[acyl-carrier protein] <=> 3-Oxodecanoyl-[acp] + CO2 + Acyl-carrier protein (R04960, EC 2.3.1.179, 2.3.1.41). Catalysed by 3-oxoacyl-[acyl-carrier-protein] synthase I: fabB; 3-oxoacyl-[acyl-carrier-protein] synthase II: fabF.
14. 3-Oxodecanoyl-[acp] <=> (3R)-3-Hydroxydecanoyl-[acyl-carrier protein]. Reaction R04534.
15. (3R)-3-Hydroxydecanoyl-[acyl-carrier protein] <=> trans-Dec-2-enoyl-[acp]. (3R)-3-Hydroxydecanoyl-[acyl-carrier protein] <=> trans-Dec-2-enoyl-[acp] + H2O (R04535, EC 4.2.1.59). Catalysed by 3-hydroxyacyl-[acyl-carrier protein] dehydratase / trans-2-decenoyl-[acyl-carrier protein] isomerase: fabA; 3-hydroxyacyl-[acyl-carrier-protein] dehydratase: fabZ.
16. trans-Dec-2-enoyl-[acp] <=> Decanoyl-[acp]. Reaction R04961 or R04962.
17. Decanoyl-[acp] + Malonyl-[acyl-carrier protein] => 3-Oxododecanoyl-[acp]. Decanoyl-[acp] + Malonyl-[acyl-carrier protein] <=> 3-Oxododecanoyl-[acp] + CO2 + Acyl-carrier protein (R04963, EC 2.3.1.179, 2.3.1.41). Catalysed by 3-oxoacyl-[acyl-carrier-protein] synthase I: fabB; 3-oxoacyl-[acyl-carrier-protein] synthase II: fabF.
18. 3-Oxododecanoyl-[acp] <=> (3R)-3-Hydroxydodecanoyl-[acyl-carrier protein]. Reaction R04964.
19. (3R)-3-Hydroxydodecanoyl-[acyl-carrier protein] <=> trans-Dodec-2-enoyl-[acp]. (3R)-3-Hydroxydodecanoyl-[acyl-carrier protein] <=> trans-Dodec-2-enoyl-[acp] + H2O (R04965, EC 4.2.1.59). Catalysed by 3-hydroxyacyl-[acyl-carrier protein] dehydratase / trans-2-decenoyl-[acyl-carrier protein] isomerase: fabA; 3-hydroxyacyl-[acyl-carrier-protein] dehydratase: fabZ.
20. trans-Dodec-2-enoyl-[acp] <=> Dodecanoyl-[acyl-carrier protein]. Reaction R04724 or R04725.
21. Dodecanoyl-[acyl-carrier protein] + Malonyl-[acyl-carrier protein] => 3-Oxotetradecanoyl-[acp]. Dodecanoyl-[acyl-carrier protein] + Malonyl-[acyl-carrier protein] <=> 3-Oxotetradecanoyl-[acp] + CO2 + Acyl-carrier protein (R04726, EC 2.3.1.179, 2.3.1.41). Catalysed by 3-oxoacyl-[acyl-carrier-protein] synthase I: fabB; 3-oxoacyl-[acyl-carrier-protein] synthase II: fabF.
22. 3-Oxotetradecanoyl-[acp] <=> (3R)-3-Hydroxytetradecanoyl-[acyl-carrier protein]. Reaction R04566.
23. (3R)-3-Hydroxytetradecanoyl-[acyl-carrier protein] <=> trans-Tetradec-2-enoyl-[acp]. (3R)-3-Hydroxytetradecanoyl-[acyl-carrier protein] <=> trans-Tetradec-2-enoyl-[acp] + H2O (R04568, EC 4.2.1.59). Catalysed by 3-hydroxyacyl-[acyl-carrier protein] dehydratase / trans-2-decenoyl-[acyl-carrier protein] isomerase: fabA; 3-hydroxyacyl-[acyl-carrier-protein] dehydratase: fabZ.
24. trans-Tetradec-2-enoyl-[acp] <=> Tetradecanoyl-[acp]. Reaction R04966 or R04967.
25. Tetradecanoyl-[acp] + Malonyl-[acyl-carrier protein] => 3-Oxohexadecanoyl-[acp]. Tetradecanoyl-[acp] + Malonyl-[acyl-carrier protein] <=> 3-Oxohexadecanoyl-[acp] + CO2 + Acyl-carrier protein (R04968, EC 2.3.1.179, 2.3.1.41). Catalysed by 3-oxoacyl-[acyl-carrier-protein] synthase I: fabB; 3-oxoacyl-[acyl-carrier-protein] synthase II: fabF.
26. 3-Oxohexadecanoyl-[acp] <=> (3R)-3-Hydroxypalmitoyl-[acyl-carrier protein]. Reaction R04543.
27. (3R)-3-Hydroxypalmitoyl-[acyl-carrier protein] <=> trans-Hexadec-2-enoyl-[acp]. (3R)-3-Hydroxypalmitoyl-[acyl-carrier protein] <=> trans-Hexadec-2-enoyl-[acp] + H2O (R04544, EC 4.2.1.59). Catalysed by 3-hydroxyacyl-[acyl-carrier protein] dehydratase / trans-2-decenoyl-[acyl-carrier protein] isomerase: fabA; 3-hydroxyacyl-[acyl-carrier-protein] dehydratase: fabZ.
28. trans-Hexadec-2-enoyl-[acp] <=> Hexadecanoyl-[acp]. Reaction R04969 or R04970.

## Further reactions
Acetyl-CoA <=> Malonyl-CoA. ATP + Acetyl-CoA + HCO3- <=> ADP + Orthophosphate + Malonyl-CoA (R00742, EC 6.4.1.2). Catalysed by acetyl-CoA carboxylase, biotin carboxylase subunit: accC (ABM428_07645); acetyl-CoA carboxylase carboxyl transferase subunit beta: accD (ABM428_00975); acetyl-CoA carboxylase biotin carboxyl carrier protein: accB (ABM428_07650).
Malonyl-CoA => Malonyl-[acyl-carrier protein]. Malonyl-CoA + Acyl-carrier protein <=> CoA + Malonyl-[acyl-carrier protein] (R01626, EC 2.3.1.39). Catalysed by [acyl-carrier-protein] S-malonyltransferase: fabD (ABM428_07770).
Acyl-[acyl-carrier protein] + Malonyl-[acyl-carrier protein] => 3-Oxoacyl-[acyl-carrier protein]. Acyl-[acyl-carrier protein] + Malonyl-[acyl-carrier protein] <=> 3-Oxoacyl-[acyl-carrier protein] + CO2 + Acyl-carrier protein (R02768, EC 2.3.1.179, 2.3.1.41). Catalysed by 3-oxoacyl-[acyl-carrier-protein] synthase I: fabB; 3-oxoacyl-[acyl-carrier-protein] synthase II: fabF.
(3R)-3-Hydroxyacyl-[acyl-carrier protein] <=> trans-2,3-Dehydroacyl-[acyl-carrier protein]. (3R)-3-Hydroxyacyl-[acyl-carrier protein] <=> trans-2,3-Dehydroacyl-[acyl-carrier protein] + H2O (R10208, EC 4.2.1.59). Catalysed by 3-hydroxyacyl-[acyl-carrier protein] dehydratase / trans-2-decenoyl-[acyl-carrier protein] isomerase: fabA; 3-hydroxyacyl-[acyl-carrier-protein] dehydratase: fabZ.
Hexadecanoyl-[acp] + Malonyl-[acyl-carrier protein] => 3-Oxostearoyl-[acp]. Hexadecanoyl-[acp] + Malonyl-[acyl-carrier protein] <=> 3-Oxostearoyl-[acp] + Acyl-carrier protein + CO2 (R07762, EC 2.3.1.179, 2.3.1.41). Catalysed by 3-oxoacyl-[acyl-carrier-protein] synthase I: fabB; 3-oxoacyl-[acyl-carrier-protein] synthase II: fabF.
(3R)-3-Hydroxyoctadecanoyl-[acyl-carrier protein] <=> (2E)-Octadecenoyl-[acp]. (3R)-3-Hydroxyoctadecanoyl-[acyl-carrier protein] <=> (2E)-Octadecenoyl-[acp] + H2O (R07764, EC 2.3.1.-, 4.2.1.-). Catalysed by 3-hydroxyacyl-[acyl-carrier-protein] dehydratase: fabZ.
trans-Dec-2-enoyl-[acp] <=> cis-Dec-3-enoyl-[acp] (R07639, EC 5.3.3.14). Catalysed by 3-hydroxyacyl-[acyl-carrier protein] dehydratase / trans-2-decenoyl-[acyl-carrier protein] isomerase: fabA.

Name of this pathway: Fatty acid biosynthesis - Sulfitobacter sp. TCYB15
KEGG pathway suly00061
Class: Metabolism > Lipid metabolism

## Modules complete in this genome
Fatty acid biosynthesis, elongation (M00083)
